One subsystem of Wolbachia sp. endosymbiont of Drosophila melanogaster SEED model (ModelSEED/ProjectNotebooks), a genome-scale metabolic model of Wolbachia sp.: 8 reactions and 7 genes.

reaction | equation | compartment | EC | gene rule | PMID
IMP:NAD+ oxidoreductase | H2O + NAD + IMP ⇌ NADH + H+ + XMP | cytosol | 1.1.1.205 | peg.78 | -
Xanthosine-5'-phosphate:L-glutamine amido-ligase (AMP-forming) | H2O + ATP + L-Glutamine + XMP → PPi + AMP + L-Glutamate + H+ + GMP | cytosol | 6.3.5.2 | peg.172 | -
IMP:L-aspartate ligase (GDP-forming) | GTP + L-Aspartate + IMP → Phosphate + GDP + 2 H+ + Adenylosuccinate | cytosol | 6.3.4.4 | peg.299 | -
N6-(1,2-Dicarboxyethyl)AMP AMP-lyase | Adenylosuccinate ⇌ AMP + Fumarate | cytosol | 4.3.2.2 | peg.705 | -
ATP:AMP phosphotransferase | ATP + AMP ⇌ 2 ADP | cytosol | 2.7.4.3 | peg.590 | -
ATP:nucleoside-diphosphate phosphatransferase | ATP + GDP ⇌ ADP + GTP | cytosol | 2.7.4.6 | peg.1060 | -
dGTP triphosphohydrolase | H2O + dGTP ⇌ H+ + Deoxyguanosine + Triphosphate | cytosol | 3.1.5.1 | peg.634 | -
ATP:AMP phosphotransferase | ATP + dAMP ⇌ ADP + dADP | cytosol | 2.7.4.3 | peg.590 | -

Genes: peg.78, peg.299, peg.172, peg.705, peg.590, peg.1060, peg.634

Subsystem: Purine conversions